Glycolysis / Gluconeogenesis in an organism or community that the file does not name
Subsystem of SRR9222184.asm1 (Gibbons-Lab/2021_microbiome_course_data), a genome-scale metabolic model of an organism or community that the file does not name. It holds 30 reactions and 44 genes.
The model file names no subsystems; reactions are grouped by the subsystem or pathway that their identifiers have in BiGG, VMH, KEGG or MetaCyc, so a group may be only a fragment of its pathway.

1. 6-phospho-beta-glucosidase, EC 3.2.1.86
   H2O + Salicin 6-phosphate <=> 2-(Hydroxymethyl)phenol + D-Glucose 6-phosphate  (cytosol)
   Genes: k79_91_7

2. Glucose-6-phosphate phosphatase, EC 3.1.3.58, 3.1.3.9
   D-Glucose 6-phosphate + H2O => D-Glucose + Phosphate  (cytosol)
   Genes: k79_111_48 or k79_123_61 or k79_13_1

3. Aldose 1-epimerase (glucose)
   D-Glucose (glc__bD_c) <=> D-Glucose (glc__D_c)  (cytosol)
   Genes: k79_12_49

4. GalMr_2
   Alpha D-glucose <=> D-Glucose  (cytosol)
   Genes: k79_17_7

5. Hexokinase (D-glucose:ATP), EC 2.7.1.1, 2.7.1.2
   ATP + D-Glucose => ADP + D-Glucose 6-phosphate + H+  (cytosol)
   Genes: k79_101_73 or k79_111_13 or k79_127_50 or k79_13_1

6. Glucose-6-phosphate isomerase, EC 5.3.1.9
   D-Glucose 6-phosphate <=> D-Fructose 6-phosphate  (cytosol)
   Genes: k79_18_21

7. Glucose 6 phosphate isomerase, EC 5.3.1.9
   Beta D glucose 6 phosphate <=> D-Fructose 6-phosphate  (cytosol)
   Genes: k79_18_21

8. Phosphofructokinase, EC 2.7.1.11
   ATP + D-Fructose 6-phosphate => ADP + D-Fructose 1,6-bisphosphate + H+  (cytosol)
   Genes: k79_101_11 or k79_42_4

9. Fructose-bisphosphate aldolase, EC 4.1.2.13
   D-Fructose 1,6-bisphosphate <=> Dihydroxyacetone phosphate + Glyceraldehyde 3-phosphate  (cytosol)
   Genes: k79_38_63 or k79_43_13

10. Triose-phosphate isomerase, EC 5.3.1.1
   Dihydroxyacetone phosphate <=> Glyceraldehyde 3-phosphate  (cytosol)
   Genes: k79_115_78 or k79_118_87 or k79_118_88

11. Glyceraldehyde-3-phosphate dehydrogenase, EC 1.2.1.12, 1.2.1.59
   Glyceraldehyde 3-phosphate + NAD+ + Phosphate <=> 3-Phospho-D-glyceroyl phosphate + H+ + NADH  (cytosol)
   Genes: k79_118_85

12. Glyceraldehyde-3-phosphate dehydrogenase (NAD(P)+) (phosphorylating), EC 1.2.1.13, 1.2.1.59
   3-Phospho-D-glyceroyl phosphate + H+ + NADPH => Glyceraldehyde 3-phosphate + NADP+ + Phosphate  (cytosol)
   Genes: k79_118_85

13. Phosphoglycerate kinase, EC 2.7.2.3
   3-Phospho-D-glycerate + ATP <=> 3-Phospho-D-glyceroyl phosphate + ADP  (cytosol)
   Genes: k79_118_87

14. Fructose-bisphosphatase, EC 3.1.3.11
   D-Fructose 1,6-bisphosphate + H2O => D-Fructose 6-phosphate + Phosphate  (cytosol)
   Genes: k79_118_2 or k79_29_50 or k79_50_83

15. Glucose-6-phosphateisomerase,glycosome
   Alpha-D-glucose 6 phosphate <=> D-Fructose 6-phosphate  (cytosol)
   Genes: k79_18_21

16. Alcohol dehydrogenase (ethanol, NADP), EC 1.1.1.1, 1.1.1.184, 1.1.1.2, 1.1.1.21, 1.1.1.71
   Ethanol + NADP+ <=> Acetaldehyde + H+ + NADPH  (cytosol)
   Genes: k79_39_9 or k79_91_10

17. Enolase, EC 4.2.1.11
   D-Glycerate 2-phosphate <=> H2O + Phosphoenolpyruvate  (cytosol)
   Genes: k79_38_26

18. Pyruvate kinase, EC 2.7.1.40
   ADP + H+ + Phosphoenolpyruvate => ATP + Pyruvate  (cytosol)
   Genes: k79_101_12 or k79_9_120

19. L-lactate dehydrogenase, EC 1.1.1.27
   L-Lactate + NAD+ <=> H+ + NADH + Pyruvate  (cytosol)
   Genes: k79_127_49 or k79_38_132 or k79_38_171

20. Pyruvate dehydrogenase, EC 1.2.1.51, 1.2.4.1, 1.8.1.4, 2.3.1.12
   CoA + NAD+ + Pyruvate => Acetyl-CoA + CO2 + NADH  (cytosol)
   Genes: k79_12_40 or k79_9_65

21. Pyruvate-ferredoxin oxidoreductase, EC 1.2.7.1, 1.2.7.11
   CoA + 2 Oxidized ferredoxin + Pyruvate => Acetyl-CoA + CO2 + 2 Reduced ferredoxin + H+  (cytosol)
   Genes: k79_56_12

22. Phosphoenolpyruvate synthase, EC 2.7.9.2
   ATP + H2O + Pyruvate => AMP + 2 H+ + Phosphoenolpyruvate + Phosphate  (cytosol)
   Genes: k79_101_22

23. Glucose-1-phosphatase, EC 3.1.3.10
   D-Glucose 1-phosphate + H2O => D-Glucose + Phosphate  (cytosol)
   Genes: k79_29_50

24. Glucose-1-phosphatase, EC 3.1.3.10
   D-Glucose 1-phosphate + H2O => D-Glucose + Phosphate  (periplasm)
   Genes: k79_100_18

25. Glucose-1-phosphate adenylyltransferase, EC 2.7.7.27
   ATP + D-Glucose 1-phosphate + H+ => ADPglucose + Diphosphate  (cytosol)
   Genes: k79_115_14 or k79_12_15 or k79_12_16 or k79_56_13

26. Glucokinase/hexokinase (glc-A)
   ATP + Alpha D-glucose => ADP + Alpha-D-glucose 6 phosphate + H+  (cytosol)
   Genes: k79_101_73 or k79_13_1

27. Phosphoglucomutase, EC 5.4.2.2, 5.4.2.5
   D-Glucose 1-phosphate <=> Alpha-D-glucose 6 phosphate  (cytosol)
   Genes: k79_17_8

28. Phosphoglycerate mutase, EC 5.4.2.1, 5.4.2.11, 5.4.2.12
   D-Glycerate 2-phosphate <=> 3-Phospho-D-glycerate  (cytosol)
   Genes: k79_13_35 or k79_38_25

29. 1,4-alpha-glucan branching enzyme (glycogen -> bglycogen), EC 2.4.1.18
   Glycogen C6H10O5 => Branching glycogen  (cytosol)
   Genes: k79_12_17 or k79_37_5

30. Glycogen debranching enzyme (bglycogen -> glycogen), EC 2.4.1.18
   Branching glycogen => Glycogen C6H10O5  (cytosol)
   Genes: k79_13_98 or k79_37_5

Genes: k79_91_7, k79_39_9, k79_91_10, k79_38_26, k79_38_63, k79_43_13, k79_118_2, k79_29_50, k79_50_83, k79_100_18, k79_18_21, k79_111_48, k79_123_61, k79_13_1, k79_12_49, k79_118_85, k79_12_17, k79_37_5, k79_13_98, k79_115_14, k79_12_15, k79_12_16, k79_56_13, k79_101_73, k79_17_7, k79_111_13, k79_127_50, k79_127_49, k79_38_132, k79_38_171, k79_12_40, k79_9_65, k79_101_11, k79_42_4, k79_17_8, k79_118_87, k79_13_35, k79_38_25, k79_56_12, k79_101_22, k79_101_12, k79_9_120, k79_115_78, k79_118_88